Pyruvate metabolism in Cupriavidus gilardii CR3
Subsystem of KBase model GCF_001281465.1, a genome-scale metabolic model of Cupriavidus gilardii CR3. It holds 7 reactions and 10 genes.
The model file names no subsystems; reactions are grouped by the subsystem or pathway that their identifiers have in BiGG, VMH, KEGG or MetaCyc, so a group may be only a fragment of its pathway.

1. (S)-lactaldehyde:NAD+ oxidoreductase, EC 1.2.1.-, 1.2.1.21, 1.2.1.22
   H2O + NAD + L-Lactaldehyde ⇌ NADH + 2 H+ + L-Lactate  (cytosol)
   Genes: CR3_RS13320 and CR3_RS20965
   KEGG R01446

2. (S)-Lactate:ferricytochrome-c 2-oxidoreductase, EC 1.1.2.3
   2 Cytochrome c3+ + L-Lactate ⇌ Pyruvate + 2 H+ + 2 Cytochrome c2+  (cytosol)
   Genes: CR3_RS17375
   KEGG R00196

3. ATP:pyruvate,water phosphotransferase, EC 2.7.9.2
   H2O + ATP + Pyruvate → Phosphate + AMP + Phosphoenolpyruvate + 3 H+  (cytosol)
   Genes: CR3_RS06300 and CR3_RS06615
   KEGG R00199

4. Acetyl phosphate phosphohydrolase, EC 3.6.1.7
   H2O + Acetylphosphate → Phosphate + Acetate + H+  (cytosol)
   Genes: CR3_RS13160
   KEGG R00317

5. acetyl-CoA:glyoxylate C-acetyltransferase (thioester-hydrolysing, carboxymethyl-forming), EC 2.3.3.9, 4.1.3.2
   H2O + Acetyl-CoA + Glyoxalate → CoA + H+ + L-Malate  (cytosol)
   Genes: CR3_RS06050
   KEGG R00472

6. (S)-Malate:NADP+ oxidoreductase(oxaloacetate-decarboxylating), EC 1.1.1.40
   NADP + L-Malate → NADPH + CO2 + Pyruvate  (cytosol)
   Genes: CR3_RS12525
   KEGG R00216

7. (R)-S-Lactoylglutathione methylglyoxal-lyase (isomerizing), EC 4.4.1.5
   (R)-S-Lactoylglutathione ⇌ GSH + 2-Oxopropanal  (cytosol)
   Genes: CR3_RS11580 and CR3_RS22775
   KEGG R02530

Genes: CR3_RS06300, CR3_RS06615, CR3_RS17375, CR3_RS13320, CR3_RS20965, CR3_RS13160, CR3_RS12525, CR3_RS06050, CR3_RS11580, CR3_RS22775